585528.19 (emmamglass/bacterialvaginosis_interactions): Pentose phosphate pathway
Organism: Gardnerella vaginalis ATCC 14018 = JCM 11026
16 reactions and 21 genes.
The model file names no subsystems; reactions are grouped by the subsystem or pathway that their identifiers have in BiGG, VMH, KEGG or MetaCyc, so a group may be only a fragment of its pathway.
Identifiers like gvg:HMPREF0421_21161 are KEGG genes, often of other species, which seem to stand in for this genome's matching genes.

1. Ribokinase (rxn33469_c), EC 2.7.1.15
   ATP + D-Ribose <-> ADP + H+ + ribose-5-phosphate  (cytosol)
   Genes: gvg:HMPREF0421_21161 or phau:PH4a_17015 or gvg:HMPREF0421_20202 or mbj:KQ51_01759

2. 5-phosphoribose pyrophosphorylase (rxn38273_c), EC 2.7.6.1
   ribose-5-phosphate + ATP <-> PRPP + AMP + H+  (cytosol)
   Genes: gvg:HMPREF0421_20861 or gvg:HMPREF0421_21160

3. 5-phosphoribose isomerase (rxn38284_c), EC 5.3.1.6
   ribose-5-phosphate <-> D-Ribulose5-phosphate  (cytosol)
   Genes: gvg:HMPREF0421_20386

4. Erythrose-4-Phosphate Epimerase (rxn28146_c), EC 5.1.3.1
   D-Ribulose5-phosphate <-> D-Xylulose5-phosphate  (cytosol)
   Genes: gvg:HMPREF0421_20813

5. D-Xylulose 5-Phosphate D-Glyceraldehyde-3-Phosphate-Lyase (Adding Phosphate; Acetyl-Phosphate-Forming) (rxn01187_c), EC 4.1.2.22, 4.1.2.9
   Phosphate + D-Xylulose5-phosphate -> H2O + Glyceraldehyde3-phosphate + Acetylphosphate  (cytosol)
   Genes: gvg:HMPREF0421_20576

6. Transketolase (rxn34273_c), EC 2.2.1.1
   D-Xylulose5-phosphate + alpha-D-Ribose 5-phosphate <-> Sedoheptulose7-phosphate + Glyceraldehyde3-phosphate  (cytosol)
   Genes: gvg:HMPREF0421_20791

7. D-Fructose 6-phosphate:D-glyceraldehyde-3-phosphate glycolaldehyde transferase (rxn27536_c), EC 2.2.1.1
   D-Xylulose5-phosphate + D-Erythrose4-phosphate <-> Glyceraldehyde3-phosphate + 6-O-phosphonato-beta-D-fructofuranose  (cytosol)
   Genes: gvg:HMPREF0421_20791

8. Transaldolase (rxn33318_c), EC 2.2.1.2
   Glyceraldehyde3-phosphate + Sedoheptulose7-phosphate <-> D-fructose-6-phosphate + D-Erythrose4-phosphate  (cytosol)
   Genes: gvg:HMPREF0421_20790

9. D-Arabino-Hex-3-Ulose-6-Phosphate Isomerase (rxn16622_c), EC 5.3.1.27
   D-arabino-6-Phospho-hex-3-ulose <-> 6-O-phosphonato-beta-D-fructofuranose  (cytosol)
   Genes: gvg:HMPREF0421_21239

10. Phosphogluconate Dehydrogenase (Decarboxylating) (rxn38009_c), EC 1.1.1.351, 1.1.1.44
   NADP + 6-Phospho-D-gluconate <-> NADPH + CO2 + D-Ribulose5-phosphate  (cytosol)
   Genes: gvg:HMPREF0421_21329 or gvg:HMPREF0421_20299 or snu:SPNA45_01674

11. Phosphoglucomutase (rxn34262_c), EC 5.4.2.2, 5.4.2.7
   Ribose 1-phosphate <-> alpha-D-Ribose 5-phosphate  (cytosol)
   Genes: gvg:HMPREF0421_20388 or jaz:YQ44_22100 or stur:STURON_00823

12. Gluconokinase (rxn34226_c), EC 2.7.1.12
   GLCN + ATP <-> ADP + H+ + 6-Phospho-D-gluconate  (cytosol)
   Genes: gvg:HMPREF0421_20297

13. 6-Phosphogluconolactonase (rxn19018_c), EC 3.1.1.31
   6-phospho-D-glucono-1-5-lactone + H2O <-> 6-Phospho-D-gluconate + H+  (cytosol)
   Genes: gvg:HMPREF0421_21328

14. 6-phosphoglucose dehydrogenase (rxn38115_c), EC 1.1.1.49
   NADP + beta-D-Glucose 6-phosphate <-> NADPH + H+ + 6-phospho-D-glucono-1-5-lactone  (cytosol)
   Genes: gvg:HMPREF0421_21326

15. 2-Deoxy-D-ribose 1-phosphate 1,5-phosphomutase (rxn01986_c), EC 5.4.2.7
   deoxyribose-1-phosphate <-> deoxyribose-5-phosphate  (cytosol)
   Genes: jaz:YQ44_22100

16. Deoxyribokinase (rxn01987_c), EC 2.7.1.15
   deoxyribose-5-phosphate + ADP + H+ <-> Thyminose + ATP  (cytosol)
   Genes: gvg:HMPREF0421_21161 or phau:PH4a_17015 or gvg:HMPREF0421_20202 or mbj:KQ51_01759